Pentose phosphate pathway in Streptococcus pyogenes NZ131
Subsystem of 471876.6 (emmamglass/PATHGENN), a genome-scale metabolic model of Streptococcus pyogenes NZ131. It holds 15 reactions and 22 genes.
The model file names no subsystems; reactions are grouped by the subsystem or pathway that their identifiers have in BiGG, VMH, KEGG or MetaCyc, so a group may be only a fragment of its pathway.
Gene identifiers with a prefix, such as soz:Spy49_0705, appear to be sequence matches in KEGG and can belong to other species.

reaction | equation | compartment | EC | gene rule | PMID
Phosphoglucomutase | Ribose 1-phosphate ⇌ alpha-D-Ribose 5-phosphate | cytosol | 5.4.2.2, 5.4.2.7 | soz:Spy49_1159c or soz:Spy49_0705 or soz:Spy49_0970 or salx:SALLE_v1c03860 | -
Transketolase | D-Xylulose5-phosphate + alpha-D-Ribose 5-phosphate ⇌ Glyceraldehyde3-phosphate + Sedoheptulose7-phosphate | cytosol | 2.2.1.1 | soz:Spy49_1300c or apv:Apar_0129 | -
Transaldolase | Glyceraldehyde3-phosphate + Sedoheptulose7-phosphate ⇌ D-fructose-6-phosphate + D-Erythrose4-phosphate | cytosol | 2.2.1.2 | soz:Spy49_1609c or spy:SPy_1678 or soz:Spy49_1696c | -
D-Fructose 6-phosphate:D-glyceraldehyde-3-phosphate glycolaldehyde transferase | D-Xylulose5-phosphate + D-Erythrose4-phosphate ⇌ Glyceraldehyde3-phosphate + 6-O-phosphonato-beta-D-fructofuranose | cytosol | 2.2.1.1 | soz:Spy49_1300c or apv:Apar_0129 | -
2-Deoxy-D-Ribose-5-Phosphate Acetaldehyde-Lyase (D-Glyceraldehyde-3-Phosphate-Forming) | deoxyribose-5-phosphate ⇌ Acetaldehyde + Glyceraldehyde3-phosphate | cytosol | 4.1.2.4 | spy:SPy_1867 | -
2-Dehydro-3-Deoxy-D-Gluconate-6-Phosphate D-Glyceraldehyde-3-Phosphate-Lyase | 2-Keto-3-deoxy-6-phosphogluconate ⇌ Pyruvate + Glyceraldehyde3-phosphate | cytosol | 4.1.2.-, 4.1.2.14 | soz:Spy49_0533 | -
ATP:2-dehydro-3-deoxy-D-gluconate 6-phosphotransferase | 2-keto-3-deoxygluconate + ATP ⇌ 2-Dehydro-3-deoxy-D-galactonate 6-phosphate + ADP + H+ | cytosol | 2.7.1.45 | soz:Spy49_0532 | -
Ribokinase | D-Ribose + ATP ⇌ ADP + H+ + ribose-5-phosphate | cytosol | 2.7.1.15 | phau:PH4a_17015 or mbj:KQ51_01759 | -
5-phosphoribose pyrophosphorylase | ATP + ribose-5-phosphate ⇌ AMP + H+ + PRPP | cytosol | 2.7.6.1 | soz:Spy49_0016 or spj:MGAS2096_Spy0920 | -
5-phosphoribose isomerase | ribose-5-phosphate ⇌ D-Ribulose5-phosphate | cytosol | 5.3.1.6 | spi:MGAS10750_Spy0787 or sacz:AOT14_00350 or salv:SALWKB2_0672 | -
Phosphogluconate Dehydrogenase (Decarboxylating) | 6-Phospho-D-gluconate + NADP ⇌ NADPH + CO2 + D-Ribulose5-phosphate | cytosol | 1.1.1.351, 1.1.1.44 | snu:SPNA45_01674 | -
Erythrose-4-Phosphate Epimerase | D-Ribulose5-phosphate ⇌ D-Xylulose5-phosphate | cytosol | 5.1.3.1 | spy:SPy_0264 | -
2-Deoxy-D-ribose 1-phosphate 1,5-phosphomutase | deoxyribose-1-phosphate ⇌ deoxyribose-5-phosphate | cytosol | 5.4.2.7 | soz:Spy49_0705 | -
Deoxyribokinase | deoxyribose-5-phosphate + ADP + H+ ⇌ Thyminose + ATP | cytosol | 2.7.1.15 | phau:PH4a_17015 or mbj:KQ51_01759 | -
ATP:(R)-glycerate 2-phosphotransferase | Glycerate + ATP ⇌ ADP + H+ + 2-Phospho-D-glycerate | cytosol | 2.7.1.-, 2.7.1.165, 2.7.1.31 | soz:Spy49_1571c | -

Genes: soz:Spy49_1609c, spy:SPy_1678, soz:Spy49_1696c, soz:Spy49_1159c, soz:Spy49_0705, soz:Spy49_0970, salx:SALLE_v1c03860, soz:Spy49_1300c, apv:Apar_0129, soz:Spy49_0532, soz:Spy49_0016, spj:MGAS2096_Spy0920, phau:PH4a_17015, mbj:KQ51_01759, spi:MGAS10750_Spy0787, sacz:AOT14_00350, salv:SALWKB2_0672, spy:SPy_1867, soz:Spy49_1571c, soz:Spy49_0533, snu:SPNA45_01674, spy:SPy_0264